879307.3 (emmamglass/Gardnerella_Pangenome): Thiamine metabolism
Organism: Gardnerella vaginalis 315-A
9 reactions and 8 genes.
The model file names no subsystems; reactions are grouped by the subsystem or pathway that their identifiers have in BiGG, VMH, KEGG or MetaCyc, so a group may be only a fragment of its pathway.
Identifiers like gvh:HMPREF9231_1298 are KEGG genes, often of other species, which seem to stand in for this genome's matching genes.

- Glycine -> Iminoglycine + 2 H+ in the cytosol. glycine oxidase (EC 1.4.3.19), encoded by gvh:HMPREF9231_1298.
- Toxopyrimidine -> AIR in the cytosol. rxn02485, encoded by gvg:HMPREF0421_20627.
- 4-Methyl-5--2-hydroxyethyl-thiazole + ATP <-> 4-Methyl-5--2-phosphoethyl-thiazole + ADP + H+ in the cytosol. Hydroxyethylthiazole Kinase (EC 2.7.1.50), encoded by gvh:HMPREF9231_0090 or gvh:HMPREF9231_0999.
- ATP + Toxopyrimidine <-> ADP + H+ + 4-Amino-5-phosphomethyl-2-methylpyrimidine in the cytosol. Hydroxymethylpyrimidine Kinase (Phosphorylating) (EC 2.7.1.49), encoded by gvg:HMPREF0421_20209.
- 4-Amino-5-phosphomethyl-2-methylpyrimidine + ATP <-> 4-Amino-2-methyl-5-diphosphomethylpyrimidine + ADP in the cytosol. Hydroxymethylpyrimidine Phosphokinase (EC 2.7.4.7), encoded by gvg:HMPREF0421_20209.
- Toxopyrimidine + 4-Methyl-5--2-hydroxyethyl-thiazole -> H2O + Thiamin in the cytosol. Thiamin Hydrolase (EC 3.5.99.2), encoded by gvh:HMPREF9231_0569.
- ATP + Thiamin <-> AMP + TPP + H+ in the cytosol. Thiamine Pyrophosphokinase (EC 2.7.6.2), encoded by gvg:HMPREF0421_21167.
- TPP + H2O <-> Phosphate + H+ + Thiamine phosphate in the cytosol. Thiamin Diphosphate Phosphohydrolase (EC 3.6.1.15), encoded by psuu:Psuf_007680.
- Thiamine phosphate + H2O -> Thiamin + Phosphate + H+ in the cytosol. Rxnqt-4191.D (EC 3.1.3.-, 3.1.3.100, 3.1.3.2), encoded by psuu:Psuf_007680.

Genes: psuu:Psuf_007680, gvh:HMPREF9231_1298, gvg:HMPREF0421_21167, gvg:HMPREF0421_20627, gvh:HMPREF9231_0090, gvh:HMPREF9231_0999, gvg:HMPREF0421_20209, gvh:HMPREF9231_0569